Aminobenzoate degradation in Staphylococcus aureus subsp. aureus LGA251
Subsystem of Path2Models BMID000000142693, a genome-scale metabolic model of Staphylococcus aureus subsp. aureus LGA251. It holds 2 reactions and 2 genes.
The model assigns no subsystems; reactions are grouped by the KEGG pathway of their KEGG reaction, so a group may be only a fragment of its pathway. Arrows are two-way because the pipeline did not curate directions.

reaction | equation | compartment | EC | gene rule | PMID
4-Nitrophenyl phosphate phosphohydrolase | H2O + 4-nitrophenyl phosphate ⇌ H(+) + 4-nitrophenolate + phosphate | intracellular | 3.1.3.1, 3.1.3.2, 3.1.3.41 | SARLGA251_23990 | -
Benzoyl phosphate phosphohydrolase | H2O + Benzoyl phosphate ⇌ 2 H(+) + benzoate + phosphate | intracellular | 3.6.1.7 | SARLGA251_13210 | -

Genes: SARLGA251_23990, SARLGA251_13210